One subsystem of AGORA2 Staphylococcus aureus subsp aureus 21334, a genome-scale metabolic model of Staphylococcus aureus subsp aureus 21334, version 2.01: 10 reactions and 8 genes.

1. NAD Kinase, EC 2.7.1.23
   ATP + NAD+ -> ADP + H+ + NADP+  (cytosol)
   Genes: SA21334_RS06900

2. NAD kinase (dTTP), EC 2.7.1.23
   dTTP + NAD+ -> dTDP + H+ + NADP+  (cytosol)
   Genes: SA21334_RS06900

3. Purine-Nucleoside Phosphorylase, EC 2.4.2.-, 2.4.2.1
   phosphate + N-Ribosylnicotinamide <-> H+ + Nicotinamide + alpha-D-Ribose 1-phosphate  (cytosol)
   Genes: SA21334_RS14290 or SA21334_RS17040

4. nicotinamidase, EC 3.5.1.19
   H2O + Nicotinamide -> Nicotinate + Ammonium  (cytosol)
   Genes: SA21334_RS11025

5. NAPRTase, EC 2.4.2.11
   H+ + Nicotinate + 5-Phospho-alpha-D-ribose 1-diphosphate -> Nicotinate D-ribonucleotide + Diphosphate  (cytosol)
   Genes: SA21334_RS11000

6. Nicotinate-Nucleotide Adenylyltransferase, EC 2.7.7.1, 2.7.7.18
   ATP + H+ + Nicotinate D-ribonucleotide -> Deamino-NAD+ + Diphosphate  (cytosol)
   Genes: 904768.3.1274_4.peg

7. NAD synthase (nh3), EC 6.3.1.5, 6.3.5.1
   ATP + Deamino-NAD+ + Ammonium -> AMP + H+ + NAD+ + Diphosphate  (cytosol)
   Genes: 904768.3.1386.peg

8. Nicotinate-nucleotide dimethylbenzimidazole phosphoribosyltransferase, EC 2.4.2.21
   5,6-Dimethylbenzimidazole + Nicotinate D-ribonucleotide -> N1-(5-Phospho-alpha-D-ribosyl)-5,6-dimethylbenzimidazole + H+ + Nicotinate  (cytosol)

9. nucleotide phosphatase, EC 2.4.2.1
   H+ + Nicotinate + alpha-D-Ribose 1-phosphate <-> Nicotinate D-ribonucleoside + phosphate  (cytosol)
   Genes: SA21334_RS17040 or SA21334_RS14290

10. Nicotinate D-Ribonucleotide Phosphohydrolase, EC 3.1.3.-, 3.1.3.5
   H2O + Nicotinate D-ribonucleotide -> Nicotinate D-ribonucleoside + phosphate  (cytosol)
   Genes: SA21334_RS06320

Subsystem: NAD metabolism